Path2Models BMID000000142697: genome-scale metabolic model of Xanthomonas oryzae pv. oryzicola BLS256
Generated automatically from KEGG and MetaCyc with the SuBliMinaL Toolbox for the Path2Models project (PMID 24180668). The file also holds 1131 placeholder transport steps without genes, one for each metabolite, which are not listed.

The model has 1070 reactions, 2205 metabolites and 634 genes. Metabolites by compartment: intracellular 1087, extracellular 1085, biomass 33.
The model assigns no subsystems; reactions are grouped by the KEGG pathway of their KEGG reaction, so a group may be only a fragment of its pathway. Arrows are two-way because the pipeline did not curate directions.

Subsystems (reactions, genes):
- Purine metabolism: 76, 60
- Pyrimidine metabolism: 47, 40
- Arginine and proline metabolism: 43, 31
- Glycolysis / Gluconeogenesis: 40, 35
- Pyruvate metabolism: 35, 38
- Porphyrin and chlorophyll metabolism: 33, 23
- Cysteine and methionine metabolism: 32, 27
- Phenylalanine, tyrosine and tryptophan biosynthesis: 31, 23
- Fatty acid biosynthesis: 29, 20
- Fatty acid degradation: 29, 10
- Pentose phosphate pathway: 27, 24
- Glycine, serine and threonine metabolism: 27, 33
- Starch and sucrose metabolism: 26, 34
- Alanine, aspartate and glutamate metabolism: 26, 22
- One carbon pool by folate: 26, 18
- Citrate cycle (TCA cycle): 25, 28
- Valine, leucine and isoleucine degradation: 25, 25
- Carbon fixation pathways in prokaryotes: 25, 46
- Folate biosynthesis: 25, 18
- Valine, leucine and isoleucine biosynthesis: 24, 13
- Glycerophospholipid metabolism: 24, 19
- Amino sugar and nucleotide sugar metabolism: 23, 21
- Aminoacyl-tRNA biosynthesis: 22, 24
- Methane metabolism: 20, 29
- Butanoate metabolism: 20, 29
- Tryptophan metabolism: 20, 18
- Fatty acid elongation: 20, 8
- Carbon fixation in photosynthetic organisms: 19, 13
- Reactions with no subsystem: 19, 38
- Ubiquinone and other terpenoid-quinone biosynthesis: 19, 13
- Pantothenate and CoA biosynthesis: 19, 16
- Tyrosine metabolism: 18, 12
- Propanoate metabolism: 17, 15
- Glyoxylate and dicarboxylate metabolism: 17, 27
- Aminobenzoate degradation: 17, 15
- Histidine metabolism: 17, 16
- Glutathione metabolism: 16, 22
- Benzoate degradation: 16, 18
- Terpenoid backbone biosynthesis: 16, 14
- Lysine biosynthesis: 16, 17
- Phenylalanine metabolism: 16, 15
- Vitamin B6 metabolism: 15, 6
- Biotin metabolism: 15, 16
- Galactose metabolism: 14, 11
- Peptidoglycan biosynthesis: 14, 11
- Fructose and mannose metabolism: 13, 12
- Lipopolysaccharide biosynthesis: 13, 13
- Sulfur metabolism: 12, 12
- Nicotinate and nicotinamide metabolism: 12, 14
- Pentose and glucuronate interconversions: 11, 11
- Biosynthesis of unsaturated fatty acids: 11, 14
- Chlorocyclohexane and chlorobenzene degradation: 11, 3
- Riboflavin metabolism: 11, 8
- Cyanoamino acid metabolism: 10, 11
- beta-Alanine metabolism: 10, 7
- Toluene degradation: 10, 4
- Chloroalkane and chloroalkene degradation: 10, 4
- Inositol phosphate metabolism: 9, 7
- Lysine degradation: 9, 11
- Selenocompound metabolism: 9, 9
- Glycerolipid metabolism: 8, 7
- Geraniol degradation: 8, 3
- Thiamine metabolism: 8, 6
- Nitrogen metabolism: 7, 11
- Streptomycin biosynthesis: 7, 9
- C5-Branched dibasic acid metabolism: 6, 8
- Styrene degradation: 6, 6
- Ether lipid metabolism: 6, 3
- Ascorbate and aldarate metabolism: 5, 4
- D-Glutamine and D-glutamate metabolism: 5, 8
- Glycosaminoglycan degradation: 5, 3
- Synthesis and degradation of ketone bodies: 4, 6
- Taurine and hypotaurine metabolism: 4, 6
- Polyketide sugar unit biosynthesis: 4, 4
- Arachidonic acid metabolism: 4, 5
- Dioxin degradation: 4, 1
- Xylene degradation: 4, 2
- Lipoic acid metabolism: 4, 2
- Caprolactam degradation: 4, 3
- Phenylpropanoid biosynthesis: 4, 6
- Glucosinolate biosynthesis: 3, 3
- Isoquinoline alkaloid biosynthesis: 3, 5
- Tropane, piperidine and pyridine alkaloid biosynthesis: 3, 5
- Butirosin and neomycin biosynthesis: 3, 3
- Nitrotoluene degradation: 3, 1
- Limonene and pinene degradation: 3, 2
- Penicillin and cephalosporin biosynthesis: 2, 3
- Novobiocin biosynthesis: 2, 5
- Polycyclic aromatic hydrocarbon degradation: 2, 4
- Fluorobenzoate degradation: 2, 1
- D-Alanine metabolism: 2, 3
- Linoleic acid metabolism: 2, 2
- alpha-Linolenic acid metabolism: 2, 1
- Naphthalene degradation: 2, 1
- Glycosphingolipid biosynthesis - ganglio series: 2, 1
- Retinol metabolism: 2, 1
- Benzoxazinoid biosynthesis: 1, 1
- Biosynthesis of vancomycin group antibiotics: 1, 1
- Tetracycline biosynthesis: 1, 4
- Aflatoxin biosynthesis: 1, 4
- Biosynthesis of type II polyketide products: 1, 1
- Zeatin biosynthesis: 1, 1
- N-Glycan biosynthesis: 1, 1
- Ethylbenzene degradation: 1, 1
- Phosphonate and phosphinate metabolism: 1, 2
- Biosynthesis of ansamycins: 1, 1

Biomass reaction BIOMASS_REACTION: glycine + L-tyrosine zwitterion + L-aspartate(1-) + L-lysinium(1+) + L-threonine zwitterion + L-isoleucine zwitterion + L-leucine zwitterion + L-valine zwitterion + L-argininium(1+) + L-asparagine zwitterion + glutamate(1-) + L-glutamine zwitterion + L-proline + L-histidine zwitterion + L-alanine zwitterion + L-serine + L-cysteine zwitterion + L-methionine zwitterion + L-phenylalanine + L-tryptophan zwitterion + AMP + GMP(3-) + CMP + UMP(2-) + dAMP + dGMP(2-) + dCMP(2-) + dTMP + glycogen + ATP => ADP + phosphate + biomass